AGORA2 Streptococcus pneumoniae GA56113: Methionine and cysteine metabolism
Organism: Streptococcus pneumoniae GA56113
20 reactions and 21 genes.

1. Methyltransferase, EC 2.1.1.-
   5 Methyltetrahydropteroyltri L glutamate + S-Adenosyl-L-homocysteine + H+ ⇌ S-Adenosyl-L-methionine + Tetrahydropteroyltri L glutamate  (cytosol)
   Genes: CN22_RS06350
   MetaNetX MNXR29256

2. S-adenosylhomocysteine nucleosidase reversible, EC 3.2.2.9
   S-Adenosyl-L-homocysteine + H2O ⇌ Adenine + S-Ribosyl-L-homocysteine  (cytosol)
   Genes: CN22_RS08210 and CN22_RS08210
   MetaNetX MNXR579

3. S-ribosylhomocysteine cleavage enzyme, EC 4.4.1.21
   S-Ribosyl-L-homocysteine → 4,5-dihydroxy-2,3-pentanedione + L-homocysteine  (cytosol)
   Genes: CN22_RS05180
   MetaNetX MNXR4623

4. O-Acetyl-L-homoserine acetate-lyase, EC 2.5.1.49
   O-Acetyl-L-homoserine + Reduced thioredoxin + thiosulfate(2-) ⇌ Acetate + H+ + L-homocysteine + Sulfite + Oxidized thioredoxin  (cytosol)
   Genes: CN22_RS09215
   MetaNetX MNXR93985

5. cysteine synthase (Thiosulfate), EC 2.5.1.47
   O-Acetyl-L-serine + Reduced thioredoxin + thiosulfate(2-) ⇌ Acetate + L-cysteine + H+ + Sulfite + Oxidized thioredoxin  (cytosol)
   Genes: CN22_RS14070
   MetaNetX MNXR82091

6. Cysteine Desulfhydrase, EC 4.4.1.1
   L-cysteine + H2O → Hydrogen sulfide + Ammonium + Pyruvate  (cytosol)
   Genes: CN22_RS06725
   MetaNetX MNXR82085

7. O-acetylhomoserine (thiol)-lyase, EC 2.5.1.49
   O-Acetyl-L-homoserine + Hydrogen sulfide → Acetate + H+ + L-homocysteine  (cytosol)
   Genes: 1105116.3.1223.peg
   MetaNetX MNXR30666

8. Cystathionine Beta-Synthase, EC 4.2.1.22
   L-homocysteine + L-serine → L-cystathionine + H2O  (cytosol)
   Genes: 1105116.3.2225_5.peg
   Rhea 10115; KEGG R01290; MetaNetX MNXR97019

9. cystathionine b-lyase, EC 4.4.1.8
   L-cystathionine + H2O → L-homocysteine + Ammonium + Pyruvate  (cytosol)
   Genes: 1105116.3.1501_18.peg or 1105116.3.681_18.peg
   MetaNetX MNXR93712

10. 5 methyltetrahydropteroyltriglutamate homocysteine S methyltransferase, EC 2.1.1.14
   5 Methyltetrahydropteroyltri L glutamate + L-homocysteine → L-methionine + Tetrahydropteroyltri L glutamate  (cytosol)
   Genes: 1105116.3.599_18.peg
   MetaNetX MNXR7613

11. Methionine Adenosyltransferase, EC 2.5.1.6
   ATP + H2O + L-methionine → S-Adenosyl-L-methionine + phosphate + Diphosphate  (cytosol)
   Genes: CN22_RS07100
   Rhea 21083; KEGG R00177; MetaNetX MNXR101407

12. L-methionine-S-oxide reductase, reversible, EC 1.8.4.13, 1.8.4.14
   L-Methionine Sulfoxide + Reduced thioredoxin ⇌ H2O + L-methionine + Oxidized thioredoxin  (cytosol)
   Genes: CN22_RS09735 or CN22_RS06660
   MetaNetX MNXR83306

13. O-succinylhomoserine lyase reversible, EC 4.2.99.9
   L-cysteine + O-Succinyl-L-homoserine ⇌ L-cystathionine + H+ + Succinate  (cytosol)
   Genes: CN22_RS10485
   MetaNetX MNXR15065

14. cysteine synthase, EC 2.5.1.47
   O-Acetyl-L-serine + Hydrogen sulfide → Acetate + L-cysteine + H+  (cytosol)
   Genes: 1105116.3.2225_5.peg
   MetaNetX MNXR30965

15. O-Acetyl-L-homoserine succinate-lyase (adding cysteine), EC 2.5.1.48
   O-Acetyl-L-homoserine + L-cysteine → Acetate + L-cystathionine + H+  (cytosol)
   Genes: 1105116.3.1502.peg
   MetaNetX MNXR79604

16. O-succinylhomoserine lyase (H2S), irreversible, EC 4.2.99.9
   Hydrogen sulfide + O-Succinyl-L-homoserine → H+ + L-homocysteine + Succinate  (cytosol)
   Genes: CN22_RS09215
   MetaNetX MNXR32404

17. homoserine O-succinyltransferase, EC 2.3.1.46
   L-homoserine + Succinyl-CoA → CoA + O-Succinyl-L-homoserine  (cytosol)
   Genes: 1105116.3.1615.peg
   MetaNetX MNXR3051

18. O-succinylhomoserine lyase (elimination)
   H2O + O-Succinyl-L-homoserine → 2-Oxobutanoate + H+ + Ammonium + Succinate  (cytosol)
   Genes: CN22_RS10485

19. Serine acetyltransferase (EC 2.3.1.30)
   Acetyl-CoA + L-serine → O-Acetyl-L-serine + CoA  (cytosol)
   Genes: 1105116.3.2103_3.peg or 1105116.3.602_1.peg
   MetaNetX MNXR4808

20. L-Serine Ammonia-Lyase Ec:4.3.1.17
   L-serine → Ammonium + Pyruvate  (cytosol)
   Genes: CN22_RS04090 and CN22_RS04095
   MetaNetX MNXR84190